One subsystem of SRR9205746.asm1 (Gibbons-Lab/2021_microbiome_course_data), a genome-scale metabolic model of an organism or community that the file does not name: 7 reactions and 6 genes.
The model file names no subsystems; reactions are grouped by the subsystem or pathway that their identifiers have in BiGG, VMH, KEGG or MetaCyc, so a group may be only a fragment of its pathway.

1. Adenosylcobinamide-phosphate synthase, EC 6.3.1.10
   Adenosyl-cobyric acid + 1-Aminopropan-2-ol + ATP → Adenosyl cobinamide + ADP + H+ + Phosphate  (cytosol)
   Genes: k141_251_8 or (k141_210_6 and k141_251_8)

2. Adenosylcobinamide-phosphate synthase, EC 6.3.1.10
   Adenosyl-cobyric acid + D-1-Aminopropan-2-ol O-phosphate + ATP → Adenosyl cobinamide phosphate + ADP + H+ + Phosphate  (cytosol)
   Genes: k141_251_4 or k141_251_8 or (k141_210_6 and k141_251_8)

3. Hydroxymethylpyrimidine kinase (CTP)
   4-Amino-5-hydroxymethyl-2-methylpyrimidine + CTP → 4-Amino-2-methyl-5-phosphomethylpyrimidine + CDP + H+  (cytosol)
   Genes: k141_212_18

4. Hydroxymethylpyrimidine kinase (UTP)
   4-Amino-5-hydroxymethyl-2-methylpyrimidine + UTP → 4-Amino-2-methyl-5-phosphomethylpyrimidine + H+ + UDP  (cytosol)
   Genes: k141_212_18

5. Hydroxymethylpyrimidine kinase (GTP)
   4-Amino-5-hydroxymethyl-2-methylpyrimidine + GTP → 4-Amino-2-methyl-5-phosphomethylpyrimidine + GDP + H+  (cytosol)
   Genes: k141_212_18

6. 5,10-methylenetetrahydrofolate reductase (FADH2), EC 1.7.99.5
   Flavin adenine dinucleotide reduced + H+ + 5,10-Methylenetetrahydrofolate → 5-Methyltetrahydrofolate + Flavin adenine dinucleotide oxidized  (cytosol)
   Genes: k141_115_10

7. Phosphopantothenate-cysteine ligase, EC 6.3.2.5
   D-4'-Phosphopantothenate + CTP + L-Cysteine → N-((R)-4-Phosphopantothenoyl)-L-cysteine + CDP + H+ + Phosphate  (cytosol)
   Genes: k141_198_32

Genes: k141_251_8, k141_210_6, k141_251_4, k141_212_18, k141_115_10, k141_198_32

Subsystem: Vitamins and Cofactor Biosynthesis